One subsystem of AGORA2 Bacillus cereus ISP2954, a genome-scale metabolic model of Bacillus cereus ISP2954, version 2.01: 3 reactions and 1 gene.

reaction | equation | compartment | EC | gene rule | PMID
3-fluorocyclohexadiene-cis,cis-1,2-diol-1-carboxylate:NAD+oxidoreductase (decarboxylating) | 3-Fluorocyclohexadiene-cis,cis-1,2-diol-1-carboxylate + NAD+ → 3-Fluorocatechol + CO2 + NADH | cytosol | - | WP_001048428.1 | -
4-fluorocyclohexadiene-cis,cis-1,2-diol-1-carboxylate:NAD+oxidoreductase (decarboxylating) | 4-Fluorocyclohexadiene-cis,cis-1,2-diol-1-carboxylate + NAD+ ⇌ 4-Fluorocatechol + CO2 + NADH | cytosol | - | WP_001048428.1 | -
5-Fluorocyclohexadiene-cis,cis-1,2-diol-1-carboxylate:NAD+oxidoreductase (decarboxylating) | 5-Fluorocyclohexadiene-cis,cis-1,2-diol-1-carboxylate + NAD+ ⇌ 4-Fluorocatechol + CO2 + NADH | cytosol | - | WP_001048428.1 | -

Subsystem: Fluorobenzoate degradation